AGORA2 Bacillus cereus HuA2 3: Pentose and glucuronate interconversions
Organism: Bacillus cereus HuA2 3
14 reactions and 24 genes.

1. L-arabinitol:NADP oxidoreductase, EC 1.1.1.21
   L-arabinitol + NADP+ ⇌ L-arabinose + H+ + NADPH  (cytosol)
   Genes: IG5_RS00795 or IG5_RS24630 or IG5_RS03770

2. L-arabinose isomerase, EC 5.3.1.4
   L-arabinose ⇌ L-Ribulose  (cytosol)
   Genes: IG5_RS18805 or IG5_RS14820

3. 2-dehydro-3-deoxygluconokinase, EC 2.7.1.178, 2.7.1.45
   2-Dehydro-3-deoxy-D-gluconate + ATP → 2-Dehydro-3-deoxy-D-gluconate 6-phosphate + ADP + H+  (cytosol)
   Genes: IG5_RS08280

4. D ribose aldose ketose isomerase
   D-ribose ⇌ D-ribulose  (cytosol)
   Genes: IG5_RS10470

5. GDP-L-galactose phosphorylase
   phosphate + GDP-L-galactose ⇌ D-galactopyranose 1-phosphate + GDP + H+  (cytosol)
   Genes: WP_000439297.1

6. L-Galactono-1,4-lactone:oxygen 3-oxidoreductase
   L-Galactono-1,4-lactone + O2 ⇌ L-ascorbate + Hydrogen peroxide + H+  (cytosol)
   Genes: WP_000860341.1 or WP_001228060.1

7. D-Galactono-1,4-lactone hydroxyacylhydrolase
   gamma-D-Galactonolactone + H2O ⇌ D-Galactonate + H+  (cytosol)
   Genes: WP_001254060.1

8. ATP:D-galacturonate 1-phosphotransferase
   ATP + D-Galacturonate ⇌ ADP + D-Galacturonate 1-phosphate  (cytosol)
   Genes: WP_000107735.1 or WP_001080559.1 or WP_000537080.1 or IG5_RS18940 or IG5_RS19315

9. glucuronate isomerase (D-glucuronate), EC 5.3.1.12
   D-glucuronate ⇌ D-Fructuronate  (cytosol)
   Genes: WP_000402302.1

10. glucuronate isomerase (D-galacturonate), EC 5.3.1.12
   D-Galacturonate ⇌ D-Tagaturonate  (cytosol)
   Genes: WP_000402302.1

11. L-ribulose-5-phosphate 3-epimerase, EC 5.1.3.22, 5.-.-.-
   L-Ribulose 5-phosphate ⇌ L-Xylulose 5-phosphate  (cytosol)
   Genes: 1053202.3.4775_38.peg

12. UDP galactose:undecaprenyl-phosphate galactose phosphotransferase
   Undecaprenyl phosphate + UDP-D-galactose(2-) ⇌ alpha-D-Galactosyl-diphosphoundecaprenol + UMP  (cytosol)
   Genes: IG5_RS01675

13. UDPglucoseNAD+ oxidoreductase, EC 1.1.1.22
   H2O + 2 NAD+ + UDPglucose ⇌ 3 H+ + 2 NADH + UDP-D-glucuronate  (cytosol)
   Genes: WP_000287620.1 or IG5_RS01310 or IG5_RS05015

14. xylose isomerase, EC 5.3.1.5
   aldehydo-D-xylose ⇌ D-xylulose  (cytosol)
   Genes: IG5_RS00020 or WP_000103665.1